Glyoxylate and dicarboxylate metabolism - Blochmannia endosymbiont of Polyrhachis (Hedomyrma) turneri 675
KEGG pathway bed00630
Organism: Blochmannia endosymbiont of Polyrhachis (Hedomyrma) turneri 675 (Prokaryotes > Bacteria > Enterobacteria > Blochmanniella)
The steps and any description are KEGG's general ones. This genome's genes are matched to them by orthology.
Class: Metabolism > Carbohydrate metabolism

Reactions:
Glycine => L-Serine. 5,10-Methylenetetrahydrofolate + Glycine + H2O <=> Tetrahydrofolate + L-Serine (R00945, EC 2.1.2.1). Catalysed by glycine hydroxymethyltransferase: glyA (BTURN675_534).
Glycine => Ammonia. Glycine + Tetrahydrofolate + NAD+ <=> 5,10-Methylenetetrahydrofolate + Ammonia + CO2 + NADH + H+ (R01221, EC 1.4.1.27). Catalysed by dihydrolipoyl dehydrogenase: lpdA (BTURN675_146).
Acetyl-CoA + Oxaloacetate <=> Citrate. Citrate + CoA <=> Acetyl-CoA + H2O + Oxaloacetate (R00351, EC 2.3.3.1). Catalysed by citrate synthase: gltA (BTURN675_319).
Citrate <=> cis-Aconitate. Citrate <=> cis-Aconitate + H2O (R01325, EC 4.2.1.3). Catalysed by aconitate hydratase 2 / 2-methylisocitrate dehydratase: acnB (BTURN675_145).
cis-Aconitate <=> Isocitrate. Isocitrate <=> cis-Aconitate + H2O (R01900, EC 4.2.1.3). Catalysed by aconitate hydratase 2 / 2-methylisocitrate dehydratase: acnB.
L-Glutamate => L-Glutamine. ATP + L-Glutamate + Ammonia <=> ADP + Orthophosphate + L-Glutamine (R00253, EC 6.3.1.2). Catalysed by glutamine synthetase: glnA (BTURN675_619).
